One subsystem of AGORA2 Staphylococcus aureus M0197, a genome-scale metabolic model of Staphylococcus aureus M0197, version 2.01: 74 reactions and 33 genes.

reaction | equation | compartment | EC | gene rule | PMID
CDP-glycerol polyglycerophosphate glycerophosphotransferase | N-Acetyl-beta-D-mannosaminyl-1,4-N-acetyl-D- glucosaminyldiphosphoundecaprenol + 45 CDPglycerol <-> 45 CMP + 45 H+ + Prenol-45n teichoic acid | cytosol | - | SWY_RS10810 and unknown gene | -
D-alanine-polyphosphoribitol ligase | 45 D-alanine + 45 ATP + Prenol-45n teichoic acid -> 45 AMP + 45 H2O + 45 Diphosphate + Prenol-45n teichoic acid-alanine substituted | cytosol | - | SWY_RS12165 and SWY_RS12175 and SWY_RS12160 and SWY_RS12170 | -
Teichoic acid D-alanine substituted export | Peptidoglycan polymer (n-1 subunits) + Prenol-45n teichoic acid-alanine substituted <-> glycerol teichoic acid (n=45), linked, D-ala substituted + Undecaprenyl phosphate | cytosol | - | (SWY_RS10800 or SWY_RS17530) and (SWY_RS10805 or SWY_RS17525) | -
UDP-N-acetylglucosamine:undecaprenylphosphate N-acetylglucosamine -1-phosphate transferase | UDP-N-acetyl-alpha-D-glucosamine(2-) + Undecaprenyl phosphate -> UMP + Undecaprenyl diphospho N-acetyl-glucosamine | cytosol | 2.7.8.33 | SWY_RS11345 | -
Minor teichoic acid synthesis (n=30) | H2O + 30 UDP-N-acetyl-D-galactosamine(2-) + 30 UDPglucose <-> minor teichoic acid (acetylgalactosamine glucose phosphate, n=30) + 30 UDP + 30 UMP | cytosol | - | - | -
teichuronic acid n=45 unlinked GalNAc-GlcA repeated | 45 UDP-N-acetyl-D-galactosamine(2-) + 45 UDP-D-glucuronate <-> 45 H+ + teichuronic acid (GlcA + GalNac, 45 repeating unit) + 45 UDP + 45 UMP | cytosol | - | unknown genes and SWY_RS08350 and unknown genes | -
phospho-N-acetylmuramoyl-pentapeptide-transferase (gamma-glutamate) | UDP-N-acetylmuramoyl-L-alanyl-gamma-D-glutamyl-L-lysyl-D-alanyl-D-alanine + Undecaprenyl phosphate -> Undecaprenyl-diphospho-N-acetylmuramoyl-L-alanyl-gamma-D-glutamyl-L-lysyl-D-alanyl-D-alanine + UMP | cytosol | 2.7.8.13 | SWY_RS13540 | -
UDP-N-acetylglucosamine-N-acetylmuramyl-(pentapeptide)pyrophosphoryl-undecaprenol N-acetylglucosamine transferase | Undecaprenyl-diphospho-N-acetylmuramoyl-L-alanyl-gamma-D-glutamyl-L-lysyl-D-alanyl-D-alanine + UDP-N-acetyl-alpha-D-glucosamine(2-) -> H+ + Undecaprenyl-diphospho-N-acetylmuramoyl-(N-acetylglucosamine)-L-alanyl-gamma-D-glutamyl-L-lysyl-D-alanyl-D-alanine + UDP | cytosol | 2.4.1.227 | SWY_RS14975 | -
glutamine synthetase (uaaGgla) | ATP + Ammonium + Undecaprenyl-diphospho-N-acetylmuramoyl-(N-acetylglucosamine)-L-alanyl-gamma-D-glutamyl-L-lysyl-D-alanyl-D-alanine -> ADP + H+ + phosphate + Undecaprenyl-diphospho-N-acetylmuramoyl-(N-acetylglucosamine)-L-alanyl-D-isoglutaminyl-L-lysyl-D-alanyl-D-alanine | cytosol | 6.3.1.2 | SWY_RS14435 | -
phospho-N-acetylmuramoyl-pentapeptide-transferase (meso-2,6-diaminopimelate) | Undecaprenyl phosphate + UDP-N-acetylmuramoyl-L-alanyl-D-glutamyl-meso-2,6-diaminopimeloyl-D-alanyl-D-alanine -> Undecaprenyl-diphospho-N-acetylmuramoyl-L-alanyl-D-glutamyl-meso-2,6-diaminopimeloyl-D-alanyl-D-alanine + UMP | cytosol | 2.7.8.13 | SWY_RS13540 | -
UDP-N-acetylglucosamine-N-acetylmuramyl-(pentapeptide)pyrophosphoryl-undecaprenol N-acetylglucosamine transferase | UDP-N-acetyl-alpha-D-glucosamine(2-) + Undecaprenyl-diphospho-N-acetylmuramoyl-L-alanyl-D-glutamyl-meso-2,6-diaminopimeloyl-D-alanyl-D-alanine -> H+ + Undecaprenyl-diphospho-N-acetylmuramoyl-(N-acetylglucosamine)-L-ala-D-glu-meso-2,6-diaminopimeloyl-D-ala-D-ala + UDP | cytosol | 2.4.1.227 | SWY_RS14975 | -
glutamine synthetase (uaagmda) | ATP + Ammonium + Undecaprenyl-diphospho-N-acetylmuramoyl-(N-acetylglucosamine)-L-ala-D-glu-meso-2,6-diaminopimeloyl-D-ala-D-ala -> ADP + H+ + phosphate + Undecaprenyl-diphospho-N-acetylmuramoyl-(N-acetylglucosamine)-L-alanyl-D-glutaminyl-meso-2,6-diaminopimeloyl-D-alanyl-D-alanine | cytosol | 6.3.1.2 | SWY_RS14435 | -
Peptidoglycan subunit synthesis | Peptidoglycan polymer (n-1 subunits) + H+ + Undecaprenyl-diphospho-N-acetylmuramoyl-(N-acetylglucosamine)-L-ala-D-glu-meso-2,6-diaminopimeloyl-D-ala-D-ala -> Peptidoglycan polymer (n subunits) + CO2 + Undecaprenyl diphosphate | cytosol | - | SWY_RS15125 or SWY_RS16665 | -
undecaprenyl-diphosphatase | H2O + Undecaprenyl diphosphate -> H+ + phosphate + Undecaprenyl phosphate | cytosol | 3.6.1.27 | SWY_RS18270 or SWY_RS11030 | -
Teichoic acid glucose substituted export | Peptidoglycan polymer (n-1 subunits) + Prenol-45n teichoic acid-glucose substituted <-> glycerol teichoic acid (n=45), linked, glucose substituted + Undecaprenyl phosphate | cytosol | - | (SWY_RS17525 or SWY_RS10805) and (SWY_RS17530 or SWY_RS10800) | -
Teichoic acid unsubstituted export | Peptidoglycan polymer (n-1 subunits) + Prenol-45n teichoic acid <-> glycerol teichoic acid (n=45), linked, unsubstituted + Undecaprenyl phosphate | cytosol | - | (SWY_RS17530 or SWY_RS10800) and (SWY_RS10805 or SWY_RS17525) | -
Polyglycerol-phosphate alpha-glucosyltransferase | Prenol-45n teichoic acid + 45 UDPglucose <-> 45 H+ + Prenol-45n teichoic acid-glucose substituted + 45 UDP | cytosol | - | SWY_RS10450 or SWY_RS18780 or SWY_RS10445 | -
glucosamine-1-phosphate N-acetyltransferase | Acetyl-CoA + D-Glucosamine 1-phosphate -> N-Acetyl-D-glucosamine 1-phosphate + CoA + H+ | cytosol | 2.3.1.157 | 1157015.3.1179_5_4.peg | -
glutamine synthetase (uaaAgld) | ATP + Ammonium + Undecaprenyl-diphospho-N-acetylmuramoyl-(N-acetylglucosamine)-L-alanyl-D-glutamyl-L-lysyl-D-alanyl-D-alanine -> ADP + H+ + phosphate + Undecaprenyl-diphospho-N-acetylmuramoyl-(N-acetylglucosamine)-L-alanyl-D-glutaminyl-L-lysyl-D-alanyl-D-alanine | cytosol | 6.3.1.2 | SWY_RS14435 | -
Hexadecanoyl(palmitoyl)-glycerol-3-phosphate O-acyltransferase | Glycerol 3-phosphate + fa6coa,Iso-C16:0 CoA Isohexadecanoyl-CoA <-> 1-hexadecanoyl-sn-glycerol 3-phosphate + CoA | cytosol | - | SWY_RS13770 and SWY_RS14660 | -
isoheptadecanoyl-UDP-glucosyltransferase (monoglucosyl) | 1,2-Diisoheptadecanoyl-sn-glycerol + UDPglucose <-> H+ + Monoglucosyl-1,2 diisoheptadecanoylglycerol + UDP | cytosol | - | SWY_RS12575 | -
isoheptadecanoyl-UDP-glucosyltransferase (diglucosyl) | Monoglucosyl-1,2 diisoheptadecanoylglycerol + UDPglucose <-> Diglucosyl-1,2 diisoheptadecanoylglycerol + H+ + UDP | cytosol | - | SWY_RS12575 | -
isoheptadecanoyl-lipoteichoic acid synthesis (n=24), linked, unsubstituted | 24 CDPglycerol + Diglucosyl-1,2 diisoheptadecanoylglycerol <-> 24 CMP + 24 H+ + Isoheptadecanoyllipoteichoic acid (n=24), linked, unsubstituted | cytosol | 2.7.8.12 | - | -
Isoheptadecanoyl-lipoteichoic acid synthesis n=24 linked glucose substituted | Isoheptadecanoyllipoteichoic acid (n=24), linked, unsubstituted + 24 UDPglucose <-> 24 H+ + Isoheptadecanoyllipoteichoic acid (n=24), linked, glucose substituted + 24 UDP | cytosol | - | SWY_RS18780 or SWY_RS10450 or SWY_RS10445 | -
Isoheptadecanoyl-lipoteichoic acid synthesis n=24 unlinked D-alanine substituted | 24 D-alanine + 24 ATP + Isoheptadecanoyllipoteichoic acid (n=24), linked, unsubstituted -> 24 AMP + 24 H2O + Isoheptadecanoyllipoteichoic acid (n=24), linked, D-alanine substituted + 24 Diphosphate | cytosol | - | SWY_RS12175 | -
isoheptadecanoyl-lipoteichoic acid synthesis (n=24), linked, N-acetylglucosamine substituted | Isoheptadecanoyllipoteichoic acid (n=24), linked, unsubstituted + 24 UDP-N-acetyl-alpha-D-glucosamine(2-) <-> 24 H+ + Isoheptadecanoyllipoteichoic acid (n=24), linked, N-acetyl-D-glucosamine + 24 UDP | cytosol | 2.7.8.- | SWY_RS11345 | -
isopentadecanoyl-UDP-glucosyltransferase (monoglucosyl) | 1,2-Diisopentadecanoyl-sn-glycerol + UDPglucose <-> H+ + Monoglucosyl-1,2 diisopentadecanoylglycerol + UDP | cytosol | - | SWY_RS12575 | -
isopentadecanoyl-UDP-glucosyltransferase (diglucosyl) | Monoglucosyl-1,2 diisopentadecanoylglycerol + UDPglucose <-> Diglucosyl-1,2 diisopentadecanoylglycerol + H+ + UDP | cytosol | - | SWY_RS12575 | -
isotetradecanoyl-UDP-glucosyltransferase (monoglucosyl) | 1,2-Diisotetradecanoyl-sn-glycerol + UDPglucose <-> H+ + Monoglucosyl-1,2 diisotetradecanoylglycerol + UDP | cytosol | - | SWY_RS12575 | -
isotetradecanoyl-UDP-glucosyltransferase (diglucosyl) | Monoglucosyl-1,2 diisotetradecanoylglycerol + UDPglucose <-> Diglucosyl-1,2 diisotetradecanoylglycerol + H+ + UDP | cytosol | - | SWY_RS12575 | -
isohexadecanoyl-UDP-glucosyltransferase (monoglucosyl) | 1,2-Diisohexadecanoyl-sn-glycerol + UDPglucose <-> H+ + Monoglucosyl-1,2 diisohexadecanoylglycerol + UDP | cytosol | - | SWY_RS12575 | -
isohexadecanoyl-UDP-glucosyltransferase (diglucosyl) | Monoglucosyl-1,2 diisohexadecanoylglycerol + UDPglucose <-> Diglucosyl-1,2 diisohexadecanoylglycerol + H+ + UDP | cytosol | - | SWY_RS12575 | -
Myristoyl-UDP-glucosyltransferase monoglucosyl | 1,2-Diacyl-sn-glycerol (ditetradecanoyl, n-C14:0) + UDPglucose <-> H+ + Monoglucosyl-1,2 dimyristoylglycerol + UDP | cytosol | - | SWY_RS12575 | -
Myristoyl-UDP-glucosyltransferase diglucosyl | Monoglucosyl-1,2 dimyristoylglycerol + UDPglucose <-> Diglucosyl-1,2 dimyristoylglycerol + H+ + UDP | cytosol | - | SWY_RS12575 | -
phosphoglucosamine mutase | D-Glucosamine 1-phosphate <-> D-Glucosamine 6-phosphate | cytosol | 5.4.2.10 | 1157015.3.167_3.peg or 1157015.3.497_3.peg | -
Palmitoyl-UDP-glucosyltransferase monoglucosyl | 1,2-Diacyl-sn-glycerol (dihexadecanoyl, n-C16:0) + UDPglucose <-> H+ + Monoglucosyl-1,2 dipalmitoylglycerol + UDP | cytosol | - | SWY_RS12575 | -
Palmitoyl-UDP-glucosyltransferase diglucosyl | Monoglucosyl-1,2 dipalmitoylglycerol + UDPglucose <-> Diglucosyl-1,2 dipalmitoylglycerol + H+ + UDP | cytosol | - | SWY_RS12575 | -
Stearoyl-glycerol-3-phosphate O-acyltransferase | Glycerol 3-phosphate + Stearoyl-CoA (n-C18:0CoA) -> 1-octadecanoyl-sn-glycerol 3-phosphate + CoA | cytosol | - | SWY_RS13770 and SWY_RS14660 | -
Stearoyl-UDP-glucosyltransferase monoglucosyl | 1,2-Diacyl-sn-glycerol (dioctadecanoyl, n-C18:0) + UDPglucose -> H+ + Monoglucosyl-1,2 distearoylglycerol + UDP | cytosol | - | SWY_RS12575 | -
Stearoyl-UDP-glucosyltransferase diglucosyl | Monoglucosyl-1,2 distearoylglycerol + UDPglucose -> Diglucosyl-1,2 distearoylglycerol + H+ + UDP | cytosol | - | SWY_RS12575 | -
stearoyl-lipoteichoic acid synthesis (n=24), linked, unsubstituted | 24 CDPglycerol + Diglucosyl-1,2 distearoylglycerol <-> 24 CMP + 24 H+ + Stearoyllipoteichoic acid (n=24), linked, unsubstituted | cytosol | 2.7.8.12 | - | -
Stearoyl-lipoteichoic acsd synthesis n=24 linked glucose substituted | Stearoyllipoteichoic acid (n=24), linked, unsubstituted + 24 UDPglucose <-> 24 H+ + Stearoyllipoteichoic acid (n=24), linked, glucose substituted + 24 UDP | cytosol | - | SWY_RS18780 or SWY_RS10450 or SWY_RS10445 | -
Stearoyl-lipoteichoic acid synthesis n=24 unlinked D-alanine substituted | 24 D-alanine + 24 ATP + Stearoyllipoteichoic acid (n=24), linked, unsubstituted -> 24 AMP + 24 H2O + 24 Diphosphate + Stearoyllipoteichoic acid (n=24), linked, D-alanine substituted | cytosol | - | SWY_RS12175 | -
stearoyl-lipoteichoic acid synthesis (n=24), linked, N-acetylglucosamine substituted | Stearoyllipoteichoic acid (n=24), linked, unsubstituted + 24 UDP-N-acetyl-alpha-D-glucosamine(2-) <-> 24 H+ + Stearoyllipoteichoic acid (n=24), linked, N-acetyl-D-glucosamine + 24 UDP | cytosol | 2.7.8.- | SWY_RS11345 | -
Tetradecanoyl-CoA(myristoyl)-glycerol-3-phosphate O-acyltransferase | Glycerol 3-phosphate + Tetradecanoyl-CoA (n-C14:0CoA) <-> 1-tetradecanoyl-sn-glycerol 3-phosphate + CoA | cytosol | - | SWY_RS14660 and SWY_RS13770 | -
anteisoheptadecanoyl-lipoteichoic acid synthesis (n=24), linked, unsubstituted | 24 CDPglycerol + Diglucosyl-1,2 dianteisoheptadecanoylglycerol <-> Anteisoheptadecanoyllipoteichoic acid (n=24), linked, unsubstituted + 24 CMP + 24 H+ | cytosol | 2.7.8.12 | - | -
Anteisoheptadecanoyl-lipoteichoic acid synthesis n=24 linked glucose substituted | Anteisoheptadecanoyllipoteichoic acid (n=24), linked, unsubstituted + 24 UDPglucose <-> Anteisoheptadecanoyllipoteichoic acid (n=24), linked, glucose substituted + 24 H+ + 24 UDP | cytosol | - | SWY_RS10445 or SWY_RS10450 or SWY_RS18780 | -
Anteisoheptadecanoyl-lipoteichoic acid synthesis n=24 unlinked D-alanine substituted | Anteisoheptadecanoyllipoteichoic acid (n=24), linked, unsubstituted + 24 D-alanine + 24 ATP -> Anteisoheptadecanoyllipoteichoic acid (n=24), linked, D-alanine substituted + 24 AMP + 24 H2O + 24 Diphosphate | cytosol | - | SWY_RS12175 | -
anteisoheptadecanoyl-lipoteichoic acid synthesis (n=24), linked, N-acetylglucosamine substituted | Anteisoheptadecanoyllipoteichoic acid (n=24), linked, unsubstituted + 24 UDP-N-acetyl-alpha-D-glucosamine(2-) <-> Anteisoheptadecanoyllipoteichoic acid (n=24), linked, N-acetyl-D-glucosamine + 24 H+ + 24 UDP | cytosol | 2.7.8.- | SWY_RS11345 | -
Myristoyl-lipoteichoic acid synthesis n=24 linked glucose substituted | Myristoyllipoteichoic acid (n=24), linked, unsubstituted + 24 UDPglucose <-> 24 H+ + Myristoyllipoteichoic acid (n=24), linked, glucose substituted + 24 UDP | cytosol | - | SWY_RS18780 or SWY_RS10450 or SWY_RS10445 | -
Palmitoyl-lipoteichoic acid synthesis n=24 linked glucose substituted | Palmitoyllipoteichoic acid (n=24), linked, unsubstituted + 24 UDPglucose <-> 24 H+ + Palmitoyllipoteichoic acid (n=24), linked, glucose substituted + 24 UDP | cytosol | - | SWY_RS10450 or SWY_RS18780 or SWY_RS10445 | -
Anteisopentadecanoyl-lipoteichoic acid synthesis n=24 linked glucose substituted | Anteisopentadecanoyllipoteichoic acid (n=24), linked, unsubstituted + 24 UDPglucose <-> Anteisopentadecanoyllipoteichoic acid (n=24), linked, glucose substituted + 24 H+ + 24 UDP | cytosol | - | SWY_RS10450 or SWY_RS18780 or SWY_RS10445 | -
Isotetradecanoyl-lipoteichoic acid synthesis n=24 linked glucose substituted | Isotetradecanoyllipoteichoic acid (n=24), linked, unsubstituted + 24 UDPglucose <-> 24 H+ + Isotetradecanoyllipoteichoic acid (n=24), linked, glucose substituted + 24 UDP | cytosol | - | SWY_RS10450 or SWY_RS18780 or SWY_RS10445 | -
Isopentadecanoyl-lipoteichoic acid synthesis n=24 linked glucose substituted | Isopentadecanoyllipoteichoic acid (n=24), linked, unsubstituted + 24 UDPglucose <-> 24 H+ + Isopentadecanoyllipoteichoic acid (n=24), linked, glucose substituted + 24 UDP | cytosol | - | SWY_RS18780 or SWY_RS10450 or SWY_RS10445 | -
Isohexadecanoyl-lipoteichoic acid synthesis n=24 linked glucose substituted | Isohexadecanoyllipoteichoic acid (n=24), linked, unsubstituted + 24 UDPglucose <-> 24 H+ + Isohexadecanoyllipoteichoic acid (n=24), linked, glucose substituted + 24 UDP | cytosol | - | SWY_RS10445 or SWY_RS10450 or SWY_RS18780 | -
Myristoyl-lipoteichoic acid synthesis n=24 unlinked D-alanine substituted | 24 D-alanine + 24 ATP + Myristoyllipoteichoic acid (n=24), linked, unsubstituted -> 24 AMP + 24 H2O + Myristoyllipoteichoic acid (n=24), linked, D-alanine substituted + 24 Diphosphate | cytosol | - | SWY_RS12175 | -
Palmitoyl-lipoteichoic acid synthesis n=24 unlinked D-alanine substituted | 24 D-alanine + 24 ATP + Palmitoyllipoteichoic acid (n=24), linked, unsubstituted -> 24 AMP + 24 H2O + Palmitoyllipoteichoic acid (n=24), linked, D-alanine substituted + 24 Diphosphate | cytosol | - | SWY_RS12175 | -
Anteisopentadecanoyl-lipoteichoic acid synthesis n=24 unlinked D-alanine substituted | Anteisopentadecanoyllipoteichoic acid (n=24), linked, unsubstituted + 24 D-alanine + 24 ATP -> Anteisopentadecanoyllipoteichoic acid (n=24), linked, D-alanine substituted + 24 AMP + 24 H2O + 24 Diphosphate | cytosol | - | SWY_RS12175 | -
Isotetradecanoyl-lipoteichoic acid synthesis n=24 unlinked D-alanine substituted | 24 D-alanine + 24 ATP + Isotetradecanoyllipoteichoic acid (n=24), linked, unsubstituted -> 24 AMP + 24 H2O + Isotetradecanoyllipoteichoic acid (n=24), linked, D-alanine substituted + 24 Diphosphate | cytosol | - | SWY_RS12175 | -
Isopentadecanoyl-lipoteichoic acid synthesis n=24 unlinked D-alanine substituted | 24 D-alanine + 24 ATP + Isopentadecanoyllipoteichoic acid (n=24), linked, unsubstituted -> 24 AMP + 24 H2O + Isopentadecanoyllipoteichoic acid (n=24), linked, D-alanine substituted + 24 Diphosphate | cytosol | - | SWY_RS12175 | -
Isohexadecanoyl-lipoteichoic acid synthesis n=24 unlinked D-alanine substituted | 24 D-alanine + 24 ATP + Isohexadecanoyllipoteichoic acid (n=24), linked, unsubstituted -> 24 AMP + 24 H2O + Isohexadecanoyllipoteichoic acid (n=24), linked, D-alanine substituted + 24 Diphosphate | cytosol | - | SWY_RS12175 | -
myristoyl-lipoteichoic acid synthesis (n=24), linked, N-acetylglucosamine substituted | Myristoyllipoteichoic acid (n=24), linked, unsubstituted + 24 UDP-N-acetyl-alpha-D-glucosamine(2-) <-> 24 H+ + Myristoyllipoteichoic acid (n=24), linked, N-acetyl-D-glucosamine + 24 UDP | cytosol | 2.7.8.- | SWY_RS11345 | -
palmitoyl-lipoteichoic acid synthesis (n=24), linked, N-acetylglucosamine substituted | Palmitoyllipoteichoic acid (n=24), linked, unsubstituted + 24 UDP-N-acetyl-alpha-D-glucosamine(2-) <-> 24 H+ + Palmitoyllipoteichoic acid (n=24), linked, N-acetyl-D-glucosamine + 24 UDP | cytosol | 2.7.8.- | SWY_RS11345 | -
anteisopentadecanoyl-lipoteichoic acid synthesis (n=24), linked, N-acetylglucosamine substituted | Anteisopentadecanoyllipoteichoic acid (n=24), linked, unsubstituted + 24 UDP-N-acetyl-alpha-D-glucosamine(2-) <-> Anteisopentadecanoyllipoteichoic acid (n=24), linked, N-acetyl-D-glucosamine + 24 H+ + 24 UDP | cytosol | 2.7.8.- | SWY_RS11345 | -
isotetradecanoyl-lipoteichoic acid synthesis (n=24), linked, N-acetylglucosamine substituted | Isotetradecanoyllipoteichoic acid (n=24), linked, unsubstituted + 24 UDP-N-acetyl-alpha-D-glucosamine(2-) <-> 24 H+ + Isotetradecanoyllipoteichoic acid (n=24), linked, N-acetyl-D-glucosamine + 24 UDP | cytosol | 2.7.8.- | SWY_RS11345 | -
isopentadecanoyl-lipoteichoic acid synthesis (n=24), linked, N-acetylglucosamine substituted | Isopentadecanoyllipoteichoic acid (n=24), linked, unsubstituted + 24 UDP-N-acetyl-alpha-D-glucosamine(2-) <-> 24 H+ + Isopentadecanoyllipoteichoic acid (n=24), linked, N-acetyl-D-glucosamine + 24 UDP | cytosol | 2.7.8.- | SWY_RS11345 | -
isohexadecanoyl-lipoteichoic acid synthesis (n=24), linked, N-acetylglucosamine substituted | Isohexadecanoyllipoteichoic acid (n=24), linked, unsubstituted + 24 UDP-N-acetyl-alpha-D-glucosamine(2-) <-> 24 H+ + Isohexadecanoyllipoteichoic acid (n=24), linked, N-acetyl-D-glucosamine + 24 UDP | cytosol | 2.7.8.- | SWY_RS11345 | -
UDP-N-acetylenolpyruvoylglucosamine reductase | H+ + NADPH + UDP-N-acetyl-3-O-(1-carboxyvinyl)-D-glucosamine -> NADP+ + UDP-N-acetylmuramate | cytosol | 1.1.1.158 | SWY_RS11300 | -
UDP-N-acetylmuramoyl-L-alanine synthetase | L-alanine + ATP + UDP-N-acetylmuramate -> ADP + H+ + phosphate + UDP-N-acetylmuramoyl-L-alanine | cytosol | 6.3.2.8 | SWY_RS16715 | -
UDP-N-acetylmuramoyl-L-alanyl-D-glutamate synthetase | ATP + D-Glutamate + UDP-N-acetylmuramoyl-L-alanine -> ADP + H+ + phosphate + UDP-N-acetylmuramoyl-L-alanyl-D-glutamate | cytosol | 6.3.2.9 | SWY_RS13545 | -
UDP-N-acetylmuramoyl-L-alanyl-D-glutamyl-meso-2,6-diaminopimelate synthetase | meso-2,6-Diaminoheptanedioate + ATP + UDP-N-acetylmuramoyl-L-alanyl-D-glutamate -> ADP + H+ + phosphate + UDP-N-acetylmuramoyl-L-alanyl-D-gamma-glutamyl-meso-2,6-diaminopimelate | cytosol | 6.3.2.13 | - | -
UDP-N-acetylmuramoyl-L-alanyl-D-glutamyl-meso-2,6-diaminopimeloyl-D-alanyl-D-alanine synthetase | D-Alanyl-D-alanine + ATP + UDP-N-acetylmuramoyl-L-alanyl-D-gamma-glutamyl-meso-2,6-diaminopimelate -> ADP + H+ + phosphate + UDP-N-acetylmuramoyl-L-alanyl-D-glutamyl-meso-2,6-diaminopimeloyl-D-alanyl-D-alanine | cytosol | 6.3.2.15 | - | -
Undecaprenyl diphosphate synthase | Farnesyl diphosphate + 8 Isopentenyl diphosphate -> 8 Diphosphate + Undecaprenyl diphosphate | cytosol | 2.5.1.31 | SWY_RS14195 | -
URFGTT | 2-Octaprenyl-6-methoxy-1,4-benzoquinone + S-Adenosyl-L-methionine -> 2-Octaprenyl-3-methyl-6-methoxy-1,4-benzoquinone + S-Adenosyl-L-homocysteine + H+ | cytosol | 2.1.1.- | 1157015.3.2203_13.peg or 1157015.3.971_13.peg | -

Subsystem: Cell wall biosynthesis